One subsystem of Gut microbiome atlas model msp_0674, a genome-scale metabolic model of [Eubacterium] sp. 2789STDY5834909 (metagenomic species pangenome msp_0674): 20 reactions.
The model file names no subsystems; reactions are grouped by the subsystem or pathway that their identifiers have in BiGG, VMH, KEGG or MetaCyc, so a group may be only a fragment of its pathway.

1. L-Arginine carboxy-lyase, EC 4.1.1.19
   L-Arginine + H+ -> CO2 + Agmatine  (cytosol)

2. Agmatine amidinohydrolase, EC 3.5.3.11
   H2O + Agmatine -> Urea + Putrescine  (cytosol)

3. Urea:carbon-dioxide ligase (ADP-forming), EC 6.3.4.6
   ATP + Urea + H2CO3 -> ADP + Phosphate + H+ + Allophanate  (cytosol)

4. putrescine:2-oxoglutarate aminotransferase, EC 2.6.1.29, 2.6.1.82
   2-Oxoglutarate + Putrescine <-> L-Glutamate + 4-Aminobutanal  (cytosol)

5. ATP:L-glutamate 5-phosphotransferase, EC 2.7.2.11
   ATP + L-Glutamate + H+ <-> ADP + L-Glutamyl 5-phosphate  (cytosol)

6. L-Glutamate-5-semialdehyde:NADP+ 5-oxidoreductase (phosphorylationg), EC 1.2.1.41
   NADP + Phosphate + L-Glutamate5-semialdehyde <-> NADPH + L-Glutamyl 5-phosphate  (cytosol)

7. N2-Acetyl-L-ornithine:L-glutamate N-acetyltransferase, EC 2.3.1.35
   L-Glutamate + N-Acetylornithine <-> Ornithine + N-Acetyl-L-glutamate  (cytosol)

8. L-Ornithine carboxy-lyase, EC 4.1.1.17
   Ornithine + H+ -> CO2 + Putrescine  (cytosol)

9. Carbamoyl-phosphate:L-ornithine carbamoyltransferase, EC 2.1.3.3
   Ornithine + Carbamoylphosphate -> Phosphate + 2 H+ + Citrulline  (cytosol)

10. ATP:N-acetyl-L-glutamate 5-phosphotransferase, EC 2.7.2.8
   ATP + H+ + N-Acetyl-L-glutamate <-> ADP + n-acetylglutamyl-phosphate  (cytosol)

11. N-Acetyl-L-glutamate-5-semialdehyde:NADP+ 5-oxidoreductase, EC 1.2.1.38
   NADP + Phosphate + 2-Acetamido-5-oxopentanoate <-> NADPH + n-acetylglutamyl-phosphate  (cytosol)

12. N2-Acetyl-L-ornithine:2-oxoglutarate aminotransferase, EC 2.6.1.11
   2-Oxoglutarate + N-Acetylornithine <-> L-Glutamate + 2-Acetamido-5-oxopentanoate  (cytosol)

13. 4-Aminobutyraldehyde:NAD+ oxidoreductase, EC 1.2.1.3
   H2O + NADP + 4-Aminobutanal -> NADPH + 2 H+ + GABA  (cytosol)

14. 4-aminobutanal:NAD+ 1-oxidoreductase, EC 1.2.1.19, 1.2.1.3
   H2O + NAD + 4-Aminobutanal -> NADH + 2 H+ + GABA  (cytosol)

15. N-Carbamoylputrescine amidohydrolase, EC 3.5.1.53
   H2O + 2 H+ + N-Carbamoylputrescine -> CO2 + NH3 + Putrescine  (cytosol)

16. L-Proline:NAD+ 5-oxidoreductase, EC 1.5.1.2
   NAD + L-Proline <-> NADH + H+ + 1-Pyrroline-5-carboxylate  (cytosol)

17. L-Proline:NADP+ 5-oxidoreductase, EC 1.5.1.2
   NADP + L-Proline <-> NADPH + H+ + 1-Pyrroline-5-carboxylate  (cytosol)

18. trans-4-Hydroxy-L-proline:NAD+ 5-oxidoreductase, EC 1.5.1.2, 1.5.1.12
   NAD + trans-4-Hydroxy-L-proline <-> NADH + H+ + 3-Hydroxy-L-1-pyrroline-5-carboxylate  (cytosol)

19. trans-4-Hydroxy-L-proline:NADP+ 5-oxidoreductase, EC 1.5.1.2, 1.5.1.12
   NADP + trans-4-Hydroxy-L-proline <-> NADPH + H+ + 3-Hydroxy-L-1-pyrroline-5-carboxylate  (cytosol)

20. N4-Acetylaminobutanal:NAD+ oxidoreductase, EC 1.2.1.3
   H2O + NAD + N4-Acetylaminobutanal -> NADH + 2 H+ + 4-Acetamidobutanoate  (cytosol)

Subsystem: Arginine and proline metabolism